One subsystem of HOP_92_Zielinski_2017_core (PhysiCelldFBA/dfba_sbml_models), a genome-scale metabolic model of Homo sapiens: 4 reactions and 5 genes.
The model file names no subsystems; reactions are grouped by the subsystem or pathway that their identifiers have in BiGG, VMH, KEGG or MetaCyc, so a group may be only a fragment of its pathway.

1. phosphoglycerate dehydrogenase, EC 1.1.1.95
   3-Phospho-D-glycerate + NAD+ -> 3-Phosphohydroxypyruvate + H+ + NADH  (cytosol)
   Genes: PHGDH

2. Phosphoserine transaminase, EC 2.6.1.52
   3-Phosphohydroxypyruvate + L-Glutamate -> 2-Oxoglutarate + H+ + O-Phospho-L-serine  (cytosol)
   Genes: PSAT1 or PSAT1

3. PSP L, EC 3.1.3.3
   H+ + H2O + O-Phospho-L-serine -> Phosphate + L-Serine  (cytosol)
   Genes: PSPHP1 or PSPH

4. glycine hydroxymethyltransferase, reversible, EC 2.1.2.1
   L-Serine + 5,6,7,8-Tetrahydrofolate <-> Glycine + H2O + 5,10-Methylenetetrahydrofolate  (cytosol)
   Genes: SHMT1 or SHMT1

Genes: SHMT1, PHGDH, PSAT1, PSPHP1, PSPH

Subsystem: Glycine and Serine Metabolism